Pathway: Methane metabolism - Treponema paraluiscuniculi L2
KEGG pathway tpaa00680
Organism: Treponema paraluiscuniculi L2 (Prokaryotes > Bacteria > Spirochaetota > Treponema)
The steps and any description are KEGG's general ones. This genome's genes are matched to them by orthology.
Only part of this genome's gene assignments is listed here.
Class: Metabolism > Energy metabolism

## Formaldehyde assimilation, ribulose monophosphate pathway (module M00345, partly present)
1. D-Ribulose 5-phosphate + Formaldehyde => D-arabino-Hex-3-ulose 6-phosphate. Reaction R05338.
2. D-arabino-Hex-3-ulose 6-phosphate => D-Fructose 6-phosphate. Reaction R05339.
3. D-Fructose 6-phosphate => D-Fructose 1,6-bisphosphate. ATP + D-Fructose 6-phosphate <=> ADP + D-Fructose 1,6-bisphosphate (R00756, EC 2.7.1.11). Catalysed by 6-phosphofructokinase 1: pfk (TPLL2_0108).
4. D-Fructose 1,6-bisphosphate <=> D-Glyceraldehyde 3-phosphate. D-Fructose 1,6-bisphosphate <=> Glycerone phosphate + D-Glyceraldehyde 3-phosphate (R01068, EC 4.1.2.13). Catalysed by fructose-bisphosphate aldolase, class II: fbaB (TPLL2_0662).

## Further reactions
- Glycine => L-Serine. 5,10-Methylenetetrahydrofolate + Glycine + H2O <=> Tetrahydrofolate + L-Serine (R00945, EC 2.1.2.1). Catalysed by glycine hydroxymethyltransferase: glyA (TPLL2_0329).
- 2-Phospho-D-glycerate <=> Phosphoenolpyruvate. 2-Phospho-D-glycerate <=> Phosphoenolpyruvate + H2O (R00658, EC 4.2.1.11). Catalysed by enolase 1/2/3: eno (TPLL2_0817).
- Acetate <=> Acetyl phosphate. ATP + Acetate <=> ADP + Acetyl phosphate (R00315, EC 2.7.2.1). Catalysed by acetate kinase: ackA (TPLL2_0476).
- Acetyl phosphate <=> Acetyl-CoA. Acetyl-CoA + Orthophosphate <=> CoA + Acetyl phosphate (R00230, EC 2.3.1.8). Catalysed by phosphate acetyltransferase: pta (TPLL2_0094).
- L-Serine => 5,10-Methylenetetrahydromethanopterin. L-Serine + 5,6,7,8-Tetrahydromethanopterin <=> 5,10-Methylenetetrahydromethanopterin + Glycine + H2O (R09099, EC 2.1.2.1). Catalysed by glycine hydroxymethyltransferase: glyA.
- 2-Phospho-D-glycerate <=> 3-Phospho-D-glycerate (R01518, EC 5.4.2.11). Catalysed by 2,3-bisphosphoglycerate-dependent phosphoglycerate mutase: TPLL2_0168.
